One subsystem of Lactobacillus psittaci DSM 15354 (Tjmoutinho/Lactobacillus), a genome-scale metabolic model of Lactobacillus psittaci DSM 15354: 6 reactions and 6 genes.
The model file names no subsystems; reactions are grouped by the subsystem or pathway that their identifiers have in BiGG, VMH, KEGG or MetaCyc, so a group may be only a fragment of its pathway.

reaction | equation | compartment | EC | gene rule | PMID
D-xylose aldose-ketose-isomerase | Xylose ⇌ D-Lyxulose | cytosol | 5.3.1.5 | 1122152_._3_._peg_._73 | -
UTP:alpha-D-glucose-1-phosphate uridylyltransferase | UTP + Glucose-1-phosphate ⇌ PPi + UDP-glucose | cytosol | 2.7.7.9 | 1122152_._3_._peg_._565 | -
rxn05122 | H2O + Digalacturonate ⇌ 2 D-Galacturonate | cytosol | 3.2.1.67 | 1122152_._3_._peg_._1238 | -
L-Arabitol:NADP+ 1-oxidoreductase | NADP + L-Lyxitol ⇌ NADPH + H+ + L-Arabinose | cytosol | 1.1.1.21 | 1122152_._3_._peg_._1300 | -
L-Arabinose aldose-ketose-isomerase | L-Arabinose ⇌ L-Ribulose | cytosol | 5.3.1.4 | 1122152_._3_._peg_._67 | -
L-xylulose 1-phosphate glycolaldehyde-lyase (glycerone-phosphate-forming) | L-Xylulose 1-phosphate ⇌ Glycerone-phosphate + Glycolaldehyde | cytosol | 4.1.2.19 | 1122152_._3_._peg_._582 | -

Subsystem: Pentose and glucuronate interconversions